Carbon fixation in photosynthetic organisms in Borrelia burgdorferi (strain N40)
Subsystem of Path2Models BMID000000142392, a genome-scale metabolic model of Borrelia burgdorferi (strain N40). It holds 8 reactions and 6 genes.
The model assigns no subsystems; reactions are grouped by the KEGG pathway of their KEGG reaction, so a group may be only a fragment of its pathway. Arrows are two-way because the pipeline did not curate directions.

reaction | equation | compartment | EC | gene rule | PMID
MNXR2184_i: D-fructose-1,6-bisphosphate D-glyceraldehyde-3-phosphate-lyase (glycerone-phosphate-forming) | D-fructofuranose 1,6-bisphosphate(4-) <=> D-glyceraldehyde 3-phosphate + glycerone phosphate | intracellular | 4.1.2.13 | BbuN40_0445 | -
MNXR2549_i: D-glyceraldehyde-3-phosphate:NAD+ oxidoreductase (phosphorylating) | H(+) + NADH(2-) + 3-phosphonato-D-glyceroyl phosphate(4-) <=> D-glyceraldehyde 3-phosphate + NAD(+) + phosphate | intracellular | 1.2.1.12, 1.2.1.13, 1.2.1.59 | BbuN40_0057 | -
MNXR5115_i: D-glyceraldehyde-3-phosphate aldose-ketose-isomerase | glycerone phosphate <=> D-glyceraldehyde 3-phosphate | intracellular | 5.3.1.1 | BbuN40_0055 | -
MNXR2550_i: D-glyceraldehyde-3-phosphate:NADP+ oxidoreductase (phosphorylating) | H(+) + 3-phosphonato-D-glyceroyl phosphate(4-) + NADPH <=> NADP(+) + D-glyceraldehyde 3-phosphate + phosphate | intracellular | 1.2.1.13, 1.2.1.59 | BbuN40_0057 | -
MNXR2186_i: Sedoheptulose 1,7-bisphosphate D-glyceraldehyde-3-phosphate-lyase | D-erythrose 4-phosphate(2-) + glycerone phosphate <=> sedoheptulose 1,7-bisphosphate(4-) | intracellular | 4.1.2.-, 4.1.2.13 | BbuN40_0445 | -
MNXR4189_i: ATP:3-phospho-D-glycerate 1-phosphotransferase | 3-phosphonato-D-glyceroyl phosphate(4-) + ADP <=> 3-phospho-D-glycerate + ATP | intracellular | 2.7.2.3 | BbuN40_0056 | -
MNXR55894_i: D-ribose-5-phosphate aldose-ketose-isomerase | D-ribulose 5-phosphate(2-) <=> D-ribose 5-phosphate | intracellular | 5.3.1.20, 5.3.1.6 | BbuN40_0657 | -
MNXR39683_i: D-Fructose-1,6-bisphosphate 1-phosphohydrolase | H2O + D-fructofuranose 1,6-bisphosphate(4-) <=> beta-D-fructofuranose 6-phosphate(2-) + phosphate | intracellular | 3.1.3.11 | BbuN40_0727 | -